Histidine metabolism in an organism or community that the file does not name
Subsystem of iMA1267 (SBGlab/SBG_GEMs), a genome-scale metabolic model of an organism or community that the file does not name. It holds 15 reactions and 17 genes.
The model file names no subsystems; reactions are grouped by the subsystem or pathway that their identifiers have in BiGG, VMH, KEGG or MetaCyc, so a group may be only a fragment of its pathway.

1. phosphoribosylpyrophosphate synthetase (PRPPS), EC 2.7.6.1
   ATP + alpha D Ribose 5 phosphate <-> AMP + H + 5 Phospho alpha D ribose 1 diphosphate  (cytosol)
   Genes: ORM46246.1

2. ATP phosphoribosyltransferase (ATPPRT), EC 2.4.2.17
   ATP + 5 Phospho alpha D ribose 1 diphosphate -> Diphosphate + 1 5 Phosphoribosyl ATP  (cytosol)
   Genes: ORM49300.1 and ORM48676.1

3. phosphoribosyl ATP pyrophosphatase (PRATPP), EC 3.6.1.31
   H2O + 1 5 Phosphoribosyl ATP -> H + Diphosphate + 1 5 Phosphoribosyl AMP  (cytosol)
   Genes: ORM48240.1

4. phosphoribosyl AMP cyclohydrolase (PRAMPC), EC 3.5.4.19
   H2O + 1 5 Phosphoribosyl AMP -> 1 5 Phosphoribosyl 5 5 phosphoribosylamino methylideneaminoimidazole 4 carboxamide  (cytosol)
   Genes: ORM48239.1

5. 1 5 phosphoribosyl 5 5 phosphoribosylamino methylideneamino imidazole 4 carboxamide isomerase (PRMICI), EC 5.3.1.16
   1 5 Phosphoribosyl 5 5 phosphoribosylamino methylideneaminoimidazole 4 carboxamide <-> 5 5 phospho 1 deoxyribulos 1 ylamino methylideneamino 1 5 phosphoribosyl imidazole 4 carboxamide  (cytosol)
   Genes: ORM48302.1

6. Imidazole glycerol 3 phosphate synthase (IG3PS), EC 2.4.2.-, 4.1.3.-, 4.3.2.
   L Glutamine + 5 5 phospho 1 deoxyribulos 1 ylamino methylideneamino 1 5 phosphoribosyl imidazole 4 carboxamide -> 5 Amino 1 5 Phospho D ribosyl imidazole 4 carboxamide + D erythro 1 Imidazol 4 yl glycerol 3 phosphate + L Glutamate + H  (cytosol)
   Genes: ORM48301.1 and ORM48304.1

7. imidazoleglycerol phosphate dehydratase (IGPDH), EC 4.2.1.19
   D erythro 1 Imidazol 4 yl glycerol 3 phosphate -> H2O + 3 Imidazol 4 yl 2 oxopropyl phosphate  (cytosol)
   Genes: ORM48305.1

8. histidinol phosphate transaminase (HSTPT), EC 2.6.1.9
   L Glutamate + 3 Imidazol 4 yl 2 oxopropyl phosphate -> 2 Oxoglutarate + L Histidinol phosphate  (cytosol)
   Genes: ORM49298.1

9. histidinol phosphatase (HISTP), EC 3.1.3.15
   H2O + L Histidinol phosphate -> L Histidinol + Phosphate  (cytosol)
   Genes: ORM47961.1

10. histidinol dehydrogenase (HISTD), EC 1.1.1.23
   H2O + L Histidinol + 2 Nicotinamide adenine dinucleotide -> 3 H + L Histidine + 2 Nicotinamide adenine dinucleotide reduced  (cytosol)
   Genes: ORM49299.1

11. histidase (HISD)
   L Histidine -> Ammonium + Urocanate  (cytosol)
   Genes: ORM48255.1

12. urocanase (URCN), EC 4.2.1.49
   H2O + Urocanate -> 4 Imidazolone 5 propanoate  (cytosol)
   Genes: ORM48261.1

13. imidazolonepropionase (IZPN), EC 3.5.2, 3.5.2.7
   4 Imidazolone 5 propanoate + H2O -> N Formimidoyl L glutamate + H  (cytosol)
   Genes: ORM48253.1

14. N formimino L glutamate inimohydrolase (FORGLUIH2)
   N Formimidoyl L glutamate + H2O + H -> N Formyl L glutamate + Ammonium  (cytosol)
   Genes: ORM48264.1

15. N Formyl L glutamate amidohydrolase (NFORGLUAH2)
   N Formyl L glutamate + H2O -> Formate + L Glutamate  (cytosol)
   Genes: ORM48252.1

Genes: ORM49300.1, ORM48676.1, ORM48264.1, ORM48255.1, ORM49299.1, ORM47961.1, ORM49298.1, ORM48301.1, ORM48304.1, ORM48305.1, ORM48253.1, ORM48252.1, ORM48239.1, ORM48240.1, ORM48302.1, ORM46246.1, ORM48261.1